Pyrimidine metabolism in Leptospirillum ferrooxidans C2-3
Subsystem of KBase model GCF_000284315.1, a genome-scale metabolic model of Leptospirillum ferrooxidans C2-3. It holds 26 reactions and 20 genes.
The model file names no subsystems; reactions are grouped by the subsystem or pathway that their identifiers have in BiGG, VMH, KEGG or MetaCyc, so a group may be only a fragment of its pathway.

1. ATP:CMP phosphotransferase, EC 2.7.4.14, 2.7.4.25
   ATP + CMP + H+ <-> ADP + CDP  (cytosol)
   Genes: LFE_RS05270

2. ATP:CDP phosphotransferase, EC 2.7.4.6
   ATP + CDP <-> ADP + CTP  (cytosol)
   Genes: LFE_RS05390

3. UTP:ammonia ligase(ADP-forming), EC 6.3.4.2
   ATP + NH3 + UTP <-> ADP + Phosphate + CTP + 2 H+  (cytosol)
   Genes: LFE_RS03840

4. CTP aminohydrolase, EC 3.5.4.13
   H2O + CTP + H+ -> NH3 + UTP  (cytosol)
   Genes: LFE_RS03335

5. UTP:L-glutamine amido-ligase (ADP-forming), EC 6.3.4.2
   H2O + ATP + L-Glutamine + UTP -> ADP + Phosphate + L-Glutamate + CTP + 2 H+  (cytosol)
   Genes: LFE_RS03840

6. 2'-Deoxyuridine 5'-triphosphate:oxydized-thioredoxin 2'-oxidoreductase, EC 1.17.4.2
   CTP + trdrd -> H2O + dCTP + trdox  (cytosol)

7. ATP:dCDP phosphotransferase, EC 2.7.4.6
   ATP + dCDP <-> ADP + dCTP  (cytosol)
   Genes: LFE_RS05390

8. dCTP aminohydrolase, EC 3.5.4.13
   H2O + H+ + dCTP -> NH3 + dUTP  (cytosol)
   Genes: LFE_RS03335

9. ATP:dUDP phosphotransferase, EC 2.7.4.6
   ATP + dUDP <-> ADP + dUTP  (cytosol)
   Genes: LFE_RS05390

10. dUTP nucleotidohydrolase, EC 3.6.1.19, 3.6.1.23
   H2O + dUTP -> PPi + 2 H+ + dUMP  (cytosol)
   Genes: LFE_RS01610

11. 2'-Deoxyuridine 5'-monophosphate phosphohydrolase, EC 3.1.3.5
   H2O + dUMP -> Phosphate + Deoxyuridine  (cytosol)
   Genes: LFE_RS05830

12. 5,10-methylenetetrahydrofolate,NADPH:dUMP C-methyltransferase, EC 2.1.1.148
   5-10-Methylenetetrahydrofolate + dUMP + FADH2 -> FAD + H+ + Tetrahydrofolate + dTMP  (cytosol)

13. ATP:dTMP phosphotransferase, EC 2.7.4.12, 2.7.4.13, 2.7.4.9
   ATP + H+ + dTMP <-> ADP + dTDP  (cytosol)
   Genes: LFE_RS09785 and LFE_RS11175

14. ATP:dTDP phosphotransferase, EC 2.7.4.6
   ATP + dTDP <-> ADP + TTP  (cytosol)
   Genes: LFE_RS05390

15. NADPH:oxidized-thioredoxin oxidoreductase, EC 1.6.4.5, 1.8.1.9
   NADPH + H+ + trdox <-> NADP + trdrd  (cytosol)
   Genes: LFE_RS11260

16. ATP:UDP phosphotransferase, EC 2.7.4.6
   ATP + UDP <-> ADP + UTP  (cytosol)
   Genes: LFE_RS05390

17. ATP:dCMP phosphotransferase, EC 2.7.4.14, 2.7.4.25
   ATP + H+ + dCMP <-> ADP + dCDP  (cytosol)
   Genes: LFE_RS05270

18. Orotidine-5'-phosphate:diphosphate phospho-alpha-D-ribosyl-transferase, EC 2.4.2.10
   PRPP + Orotate -> PPi + H+ + Orotidylic acid  (cytosol)
   Genes: LFE_RS00235

19. orotidine-5'-phosphate carboxy-lyase (UMP-forming), EC 4.1.1.23
   H+ + Orotidylic acid -> CO2 + UMP  (cytosol)
   Genes: LFE_RS12625

20. ATP:UMP phosphotransferase, EC 2.7.4.14, 2.7.4.22, 2.7.4.4
   ATP + H+ + UMP -> ADP + UDP  (cytosol)

21. (S)-Dihydroorotate amidohydrolase, EC 3.5.2.3
   H2O + S-Dihydroorotate <-> H+ + N-Carbamoyl-L-aspartate  (cytosol)
   Genes: LFE_RS03665

22. ITP:cytidine 5'-phosphotransferase, EC 2.7.1.48
   ITP + Cytidine <-> CMP + H+ + IDP  (cytosol)
   Genes: LFE_RS05270

23. uracil hydro-lyase (adding D-ribose 5-phosphate;pseudouridine-5'-phosphate-forming), EC 3.2.-.-, 4.2.1.70
   Uracil + ribose-5-phosphate -> H2O + Pseudouridine 5'-phosphate  (cytosol)
   Genes: (LFE_RS08140 and LFE_RS09590) or (LFE_RS12180 and LFE_RS13570)

24. UMP:diphosphate phospho-alpha-D-ribosyltransferase, EC 2.4.2.9
   Uracil + PRPP -> PPi + H+ + UMP  (cytosol)
   Genes: LFE_RS03655

25. hydrogen-carbonate:L-glutamine amido-ligase (ADP-forming, carbamate-phosphorylating), EC 6.3.5.5
   H2O + 2 ATP + L-Glutamine + H2CO3 -> 2 ADP + Phosphate + L-Glutamate + 2 H+ + Carbamoylphosphate  (cytosol)
   Genes: LFE_RS03680 and LFE_RS03670

26. Carbamoyl-phosphate:L-aspartate carbamoyltransferase, EC 2.1.3.2
   L-Aspartate + Carbamoylphosphate -> Phosphate + H+ + N-Carbamoyl-L-aspartate  (cytosol)
   Genes: LFE_RS03660

Genes: LFE_RS05270, LFE_RS05390, LFE_RS12625, LFE_RS00235, LFE_RS03665, LFE_RS08140, LFE_RS09590, LFE_RS12180, LFE_RS13570, LFE_RS03655, LFE_RS03840, LFE_RS03660, LFE_RS03335, LFE_RS03680, LFE_RS03670, LFE_RS05830, LFE_RS01610, LFE_RS09785, LFE_RS11175, LFE_RS11260